Sphingolipid metabolism in Mitsuokella jalaludinii (metagenomic species pangenome msp_0359)
Subsystem of Gut microbiome atlas model msp_0359, a genome-scale metabolic model of Mitsuokella jalaludinii (metagenomic species pangenome msp_0359). It holds 4 reactions.
The model file names no subsystems; reactions are grouped by the subsystem or pathway that their identifiers have in BiGG, VMH, KEGG or MetaCyc, so a group may be only a fragment of its pathway.

- H2O + LacCer => beta D-Galactose + Glucocerebroside in the cytosol. beta-D-Galactosyl-1,4-beta-D-glucosylceramide galactohydrolase (EC 3.2.1.23), no gene assigned.
- H2O + Sulfatide => Sulfate + H+ + Cerebroside in the cytosol. Sulfatide sulfohydrolase (EC 3.1.6.1, 3.1.6.8), no gene assigned.
- H2O + LacCer => Galactose + Glucocerebroside in the cytosol. beta-D-Galactosyl-1,4-beta-D-glucosylceramide galactohydrolase (EC 3.2.1.23), no gene assigned.
- H2O + Digalactosylceramide => Galactose + Cerebroside in the cytosol. Digalactosylceramide galactohydrolase (EC 3.2.1.22), no gene assigned.